Urea cycle in Helicobacter pylori Hp A 17
Subsystem of AGORA2 Helicobacter pylori Hp A 17, a genome-scale metabolic model of Helicobacter pylori Hp A 17, version 2.01. It holds 5 reactions and 7 genes.
Reactions are grouped by the subsystem they have in other AGORA2 strains.

- L-arginine + Water => Ornithine + Urea in the cytoplasm. Arginase (EC 3.5.3.1), encoded by AYS14_RS07150 or WP_000604464.1.
- L-arginine + Glycine <=> guanidinoacetic acid + Ornithine in the cytoplasm. Glycine Amidinotransferase, Cytosolic (EC 2.1.4.1), encoded by AYS14_RS07390 or WP_001155106.1.
- proton + Ornithine => Carbon dioxide + Putrescine in the cytoplasm. Ornithine Decarboxylase (EC 4.1.1.17), encoded by WP_000483629.1 or AYS14_RS01850.
- S-Adenosylmethioninamine + Putrescine => 5-Methylthioadenosine + proton + Spermidine in the cytoplasm. Spermidine Synthase (EC 2.5.1.16), encoded by AYS14_RS04350.
- L-Glutamate 5-semialdehyde => 1-Pyrroline-5-carboxylate + Water + proton in the cytoplasm. L-Glutamate 5-Semialdehyde Dehydratase (Spontaneous), no gene assigned.

Genes: AYS14_RS07150, WP_000604464.1, AYS14_RS07390, WP_001155106.1, WP_000483629.1, AYS14_RS01850, AYS14_RS04350